Path2Models BMID000000141453: Zeatin biosynthesis
Organism: Mycobacterium leprae (strain Br4923)
1 reaction and 1 gene.
The model assigns no subsystems; reactions are grouped by the KEGG pathway of their KEGG reaction, so a group may be only a fragment of its pathway. Arrows are two-way because the pipeline did not curate directions.

- Dimethylallyl diphosphate + polynucleotide ⇌ diphosphate(3-) + tRNA containing 6-isopentenyladenosine in the intracellular. delta2-isopentenyl-diphosphate:tRNA isopentenyltransferase (EC 2.5.1.75, 2.5.1.8), encoded by MLBr_00995.